One carbon pool by folate - Porphyromonas gingivalis W83
KEGG pathway pgi00670
Organism: Porphyromonas gingivalis W83 (Prokaryotes > Bacteria > Bacteroidota > Porphyromonas)
Derived from the reference map by orthology, which does not show that the pathway is active here.
Class: Metabolism > Metabolism of cofactors and vitamins

C1-unit interconversion, prokaryotes (module M00140, complete in this genome)
1. Tetrahydrofolate <=> 5,10-Methylenetetrahydrofolate. 5,10-Methylenetetrahydrofolate + Glycine + H2O <=> Tetrahydrofolate + L-Serine (R00945, EC 2.1.2.1). Catalysed by glycine hydroxymethyltransferase: glyA (PG_0042).
2. 5,10-Methylenetetrahydrofolate <=> 5,10-Methenyltetrahydrofolate. 5,10-Methylenetetrahydrofolate + NADP+ <=> 5,10-Methenyltetrahydrofolate + NADPH (R01220, EC 1.5.1.5). Catalysed by methylenetetrahydrofolate dehydrogenase (NADP+) / methenyltetrahydrofolate cyclohydrolase: folD (PG_1116).
3. 5,10-Methenyltetrahydrofolate <=> 10-Formyltetrahydrofolate. 5,10-Methenyltetrahydrofolate + H2O <=> 10-Formyltetrahydrofolate + H+ (R01655, EC 3.5.4.9). Catalysed by methylenetetrahydrofolate dehydrogenase (NADP+) / methenyltetrahydrofolate cyclohydrolase: folD; methenyltetrahydrofolate cyclohydrolase: PG_0325.
4. 10-Formyltetrahydrofolate <=> Tetrahydrofolate. Tetrahydrofolate + Formate + ATP <=> ADP + Orthophosphate + 10-Formyltetrahydrofolate (R00943, EC 6.3.4.3). Catalysed by formate--tetrahydrofolate ligase: fhs (PG_1321).

Further reactions
* L-Methionine => S-Adenosyl-L-methionine. Orthophosphate + Diphosphate + S-Adenosyl-L-methionine <=> ATP + L-Methionine + H2O (R00177, EC 2.5.1.6). Catalysed by S-adenosylmethionine synthetase: metK (PG_1896).
* Tetrahydrofolate <=> 5,10-Methylenetetrahydrofolate. [Protein]-S8-aminomethyldihydrolipoyllysine + Tetrahydrofolate <=> Dihydrolipoylprotein + 5,10-Methylenetetrahydrofolate + Ammonia (R04125, EC 2.1.2.10). Catalysed by glycine cleavage system T protein (aminomethyltransferase): gcvT (PG_1559).
* 5,10-Methylenetetrahydrofolate <=> Dihydrofolate. dUMP + 5,10-Methylenetetrahydrofolate <=> Dihydrofolate + dTMP (R02101, EC 2.1.1.45). Catalysed by thymidylate synthase: thyA (PG_2060).
* Dihydrofolate <=> Tetrahydrofolate. Tetrahydrofolate + NAD+ <=> Dihydrofolate + NADH + H+ (R00936, EC 1.5.1.3). Catalysed by dihydrofolate reductase: folA (PG_2061).
* Dihydrofolate <=> Tetrahydrofolate. Tetrahydrofolate + NADP+ <=> Dihydrofolate + NADPH + H+ (R00939, EC 1.5.1.3). Catalysed by dihydrofolate reductase: folA.
* 5,10-Methenyltetrahydrofolate => Folinic acid. Folinic acid <=> 5,10-Methenyltetrahydrofolate + H2O (R02300, EC 2.1.2.10). Catalysed by glycine cleavage system T protein (aminomethyltransferase): gcvT.
* Folinic acid => 5,10-Methenyltetrahydrofolate. ATP + Folinic acid + H+ <=> ADP + Orthophosphate + 5,10-Methenyltetrahydrofolate (R02301, EC 6.3.3.2). Catalysed by glutamate formiminotransferase / 5-formyltetrahydrofolate cyclo-ligase: PG_0329; 5-formyltetrahydrofolate cyclo-ligase: PG_1854.
* 5-Formiminotetrahydrofolate <=> Tetrahydrofolate. 5-Formiminotetrahydrofolate + L-Glutamate <=> Tetrahydrofolate + N-Formimino-L-glutamate (R02287, EC 2.1.2.5). Catalysed by glutamate formiminotransferase / 5-formyltetrahydrofolate cyclo-ligase: PG_0329.
* 5,10-Methenyltetrahydrofolate => Tetrahydrofolate. 5'-Phosphoribosylglycinamide + 5,10-Methenyltetrahydrofolate + H2O <=> 5'-Phosphoribosyl-N-formylglycinamide + Tetrahydrofolate (R04326, EC 2.1.2.2). Catalysed by phosphoribosylglycinamide formyltransferase 1: purN (PG_1766).
* Folinic acid => Tetrahydrofolate. Folinic acid + L-Glutamate <=> Tetrahydrofolate + N-Formyl-L-glutamate (R03189, EC 2.1.2.5). Catalysed by glutamate formiminotransferase / 5-formyltetrahydrofolate cyclo-ligase: PG_0329.
* 10-Formyltetrahydrofolate <=> Tetrahydrofolate. 10-Formyltetrahydrofolate + 5'-Phosphoribosylglycinamide <=> Tetrahydrofolate + 5'-Phosphoribosyl-N-formylglycinamide (R04325, EC 2.1.2.2). Catalysed by phosphoribosylglycinamide formyltransferase 1: purN.
* 10-Formyltetrahydrofolate <=> Tetrahydrofolate. 10-Formyltetrahydrofolate + 1-(5'-Phosphoribosyl)-5-amino-4-imidazolecarboxamide <=> Tetrahydrofolate + 1-(5'-Phosphoribosyl)-5-formamido-4-imidazolecarboxamide (R04560, EC 2.1.2.3). Catalysed by phosphoribosylaminoimidazolecarboxamide formyltransferase / IMP cyclohydrolase: purH (PG_1397).
* Folate => Tetrahydrofolate. Tetrahydrofolate + 2 NAD+ <=> Folate + 2 NADH + 2 H+ (R00937, EC 1.5.1.3). Catalysed by dihydrofolate reductase: folA.
* Folate => Tetrahydrofolate. Tetrahydrofolate + 2 NADP+ <=> Folate + 2 NADPH + 2 H+ (R00940, EC 1.5.1.3). Catalysed by dihydrofolate reductase: folA.
* Folate <=> Dihydrofolate. Dihydrofolate + NAD+ <=> Folate + NADH + H+ (R02235, EC 1.5.1.3). Catalysed by dihydrofolate reductase: folA.
* Folate <=> Dihydrofolate. Dihydrofolate + NADP+ <=> Folate + NADPH + H+ (R02236, EC 1.5.1.3). Catalysed by dihydrofolate reductase: folA.

Other genes on the map
* gcvP (PG_1305): glycine cleavage system P protein [K00281; EC 1.4.4.2]
* pdhD (PG_0802): alpha keto acid dehydrogenase complex, E3 component, lipoamide dehydrogenase [K00382; EC 1.8.1.4]
* gcvH (PG_0950): glycine cleavage system H protein [K02437]

Modules complete in this genome
* Tetrahydrofolate biosynthesis, GTP => THF (M00126)
* C1-unit interconversion, prokaryotes (M00140)
* Glycine cleavage system (M00621)
